Pathway: Citrate cycle (TCA cycle) - Candidatus Karelsulcia muelleri PSPU
KEGG pathway smup00020
Organism: Candidatus Karelsulcia muelleri PSPU (Prokaryotes > Bacteria > Bacteroidota > Karelsulcia)
The steps and any description are KEGG's general ones. This genome's genes are matched to them by orthology.
Class: Metabolism > Carbohydrate metabolism

Pyruvate oxidation, pyruvate => acetyl-CoA (module M00307, complete in this genome)
1. Pyruvate + Thiamin diphosphate => 2-(alpha-Hydroxyethyl)thiamine diphosphate. Pyruvate + Thiamin diphosphate <=> 2-(alpha-Hydroxyethyl)thiamine diphosphate + CO2 (R00014, EC 1.2.4.1). Catalysed by pyruvate dehydrogenase E1 component subunit alpha: acoA (SMPSPU_274); pyruvate dehydrogenase E1 component subunit beta: pdhB (SMPSPU_229).
2. 2-(alpha-Hydroxyethyl)thiamine diphosphate + Enzyme N6-(lipoyl)lysine <=> [Dihydrolipoyllysine-residue acetyltransferase] S-acetyldihydrolipoyllysine + Thiamin diphosphate (R03270, EC 1.2.4.1). Catalysed by pyruvate dehydrogenase E1 component subunit alpha: acoA; pyruvate dehydrogenase E1 component subunit beta: pdhB.
3. [Dihydrolipoyllysine-residue acetyltransferase] S-acetyldihydrolipoyllysine <=> Acetyl-CoA + Enzyme N6-(dihydrolipoyl)lysine. Acetyl-CoA + Enzyme N6-(dihydrolipoyl)lysine <=> CoA + [Dihydrolipoyllysine-residue acetyltransferase] S-acetyldihydrolipoyllysine (R02569, EC 2.3.1.12). Catalysed by pyruvate dehydrogenase E2 component (dihydrolipoyllysine-residue acetyltransferase): pdhC (SMPSPU_275).
  Alternative to steps 1-3: Pyruvate => Acetyl-CoA. Pyruvate + CoA + NAD+ <=> Acetyl-CoA + CO2 + NADH + H+ (R00209, EC 1.2.1.104). Catalysed by pyruvate dehydrogenase E1 component subunit alpha: acoA; pyruvate dehydrogenase E1 component subunit beta: pdhB; dihydrolipoyl dehydrogenase: lpdA (SMPSPU_120), lpdA (SMPSPU_196); pyruvate dehydrogenase E2 component (dihydrolipoyllysine-residue acetyltransferase): pdhC. Alternatively: 2 Reduced ferredoxin + Acetyl-CoA + CO2 + 2 H+ <=> 2 Oxidized ferredoxin + Pyruvate + CoA (R01196, EC 1.2.7.11). Catalysed by 2-oxoglutarate/2-oxoacid ferredoxin oxidoreductase subunit alpha: korA (SMPSPU_172); 2-oxoglutarate/2-oxoacid ferredoxin oxidoreductase subunit beta: korB (SMPSPU_061).
4. Enzyme N6-(dihydrolipoyl)lysine <=> Enzyme N6-(lipoyl)lysine. Enzyme N6-(dihydrolipoyl)lysine + NAD+ <=> Enzyme N6-(lipoyl)lysine + NADH + H+ (R07618, EC 1.8.1.4). Catalysed by dihydrolipoyl dehydrogenase: lpdA.

Further reactions
  2-Oxoglutarate + Thiamin diphosphate => 3-Carboxy-1-hydroxypropyl-ThPP. 2-Oxoglutarate + Thiamin diphosphate <=> 3-Carboxy-1-hydroxypropyl-ThPP + CO2 (R00621, EC 1.2.4.2). Catalysed by 2-oxoglutarate dehydrogenase E1 component: sucA (SMPSPU_201).
  3-Carboxy-1-hydroxypropyl-ThPP + Enzyme N6-(lipoyl)lysine <=> [Dihydrolipoyllysine-residue succinyltransferase] S-succinyldihydrolipoyllysine + Thiamin diphosphate (R03316, EC 1.2.4.2). Catalysed by 2-oxoglutarate dehydrogenase E1 component: sucA.
  [Dihydrolipoyllysine-residue succinyltransferase] S-succinyldihydrolipoyllysine <=> Succinyl-CoA + Enzyme N6-(dihydrolipoyl)lysine. Succinyl-CoA + Enzyme N6-(dihydrolipoyl)lysine <=> CoA + [Dihydrolipoyllysine-residue succinyltransferase] S-succinyldihydrolipoyllysine (R02570, EC 2.3.1.61). Catalysed by 2-oxoglutarate dehydrogenase E2 component (dihydrolipoamide succinyltransferase): sucB (SMPSPU_202).
  2-Oxoglutarate <=> Succinyl-CoA. 2 Reduced ferredoxin + Succinyl-CoA + CO2 + 2 H+ <=> 2 Oxidized ferredoxin + 2-Oxoglutarate + CoA (R01197, EC 1.2.7.11, 1.2.7.3). Catalysed by 2-oxoglutarate/2-oxoacid ferredoxin oxidoreductase subunit alpha: korA; 2-oxoglutarate/2-oxoacid ferredoxin oxidoreductase subunit beta: korB.
  Succinyl-CoA <=> Succinate. ATP + Succinate + CoA <=> ADP + Orthophosphate + Succinyl-CoA (R00405, EC 6.2.1.5). Catalysed by succinyl-CoA synthetase alpha subunit: sucD (SMPSPU_169); succinyl-CoA synthetase beta subunit: sucC (SMPSPU_095).

Modules complete in this genome
  Pyruvate oxidation, pyruvate => acetyl-CoA (M00307)
